# Metabolic pathways - Stutzerimonas stutzeri DSM 4166 (part 6 of 9)
KEGG pathway psr01100
Organism: Stutzerimonas stutzeri DSM 4166 (Prokaryotes > Bacteria > other Gammaproteobacteria > Stutzerimonas)
Projected from a reference pathway through KEGG orthologs, so not all of it need apply to this organism.

Dimethylsulfoniopropionate (DMSP) degradation, demethylation pathway, DMSP => methanethiol (module M00990, partly present)
(3) 3-(Methylthio)propanoyl-CoA <=> 3-(Methylthio)acryloyl-CoA. 3-(Methylthio)propanoyl-CoA + Acceptor <=> 3-(Methylthio)acryloyl-CoA + Reduced acceptor (R11130, EC 1.3.99.41). Catalysed by 3-(methylsulfanyl)propanoyl-CoA dehydrogenase: PSTAA_0365, PSTAA_3951, PSTAA_3953.
(4) 3-(Methylthio)acryloyl-CoA <=> Methanethiol + Acetaldehyde. Reaction R10936. No gene is listed for this step.

Further reactions
- (25R)-3alpha,7alpha,12alpha-Trihydroxy-5beta-cholestan-26-oyl-CoA <=> (25S)-3alpha,7alpha,12alpha-Trihydroxy-5beta-cholestan-26-oyl-CoA (R08734, EC 5.1.99.4). Catalysed by alpha-methylacyl-CoA racemase: PSTAA_1943.
- (25R)-3alpha,7alpha-Dihydroxy-5beta-cholestanoyl-CoA <=> (25S)-3alpha,7alpha-Dihydroxy-5beta-cholestanoyl-CoA (R08739, EC 5.1.99.4). Catalysed by alpha-methylacyl-CoA racemase: PSTAA_1943.
- 3-Hydroxypropionyl-CoA <=> Propenoyl-CoA. 3-Hydroxypropionyl-CoA <=> Propenoyl-CoA + H2O (R03045, EC 4.2.1.17). Catalysed by enoyl-CoA hydratase: fadB1x; 3-hydroxyacyl-CoA dehydrogenase / enoyl-CoA hydratase / 3-hydroxybutyryl-CoA epimerase / enoyl-CoA isomerase: fadB.
- Propenoyl-CoA <=> Propanoyl-CoA. Propanoyl-CoA + NADP+ <=> Propenoyl-CoA + NADPH + H+ (R00919, EC 1.3.1.-). Catalysed by acrylyl-CoA reductase (NADPH): PSTAA_2266.
- (3S)-Citramalyl-CoA <=> Acetyl-CoA + Pyruvate (R00237, EC 4.1.3.25). Catalysed by (S)-citramalyl-CoA lyase: PSTAA_1728.
- 3-Oxo-OPC8-CoA <=> OPC6-CoA. OPC6-CoA + Acetyl-CoA <=> CoA + 3-Oxo-OPC8-CoA (R07891, EC 2.3.1.16). Catalysed by acetyl-CoA acyltransferase: fadA, PSTAA_2610.
- 3-Oxo-OPC6-CoA <=> OPC4-CoA. OPC4-CoA + Acetyl-CoA <=> CoA + 3-Oxo-OPC6-CoA (R07895, EC 2.3.1.16). Catalysed by acetyl-CoA acyltransferase: fadA, PSTAA_2610.
- 3-Oxo-OPC4-CoA <=> (+)-7-Isojasmonic acid CoA. (+)-7-Isojasmonic acid CoA + Acetyl-CoA <=> CoA + 3-Oxo-OPC4-CoA (R07899, EC 2.3.1.16). Catalysed by acetyl-CoA acyltransferase: fadA, PSTAA_2610.
- 2-Oxoglutarate + Acetyl-CoA <=> (R)-2-Hydroxybutane-1,2,4-tricarboxylate. Acetyl-CoA + H2O + 2-Oxoglutarate <=> (R)-2-Hydroxybutane-1,2,4-tricarboxylate + CoA (R00271, EC 2.3.3.14). Catalysed by homocitrate synthase NifV: nifV (PSTAA_1384).
- (R)-3-Hydroxybutanoyl-CoA <=> Crotonoyl-CoA. (R)-3-Hydroxybutanoyl-CoA <=> Crotonoyl-CoA + H2O (R03027, EC 4.2.1.55). Catalysed by 3-hydroxybutyryl-CoA dehydratase: phaJ1 (PSTAA_3128).
- 2-Oxoglutarate <=> L-Glutamate. L-Glutamate + NADP+ + H2O <=> 2-Oxoglutarate + Ammonia + NADPH + H+ (R00248, EC 1.4.1.13, 1.4.1.4). Catalysed by glutamate dehydrogenase (NADP+): gdhA (PSTAA_0879); glutamate synthase (NADPH) large chain: gltB (PSTAA_0617); glutamate synthase (NADPH) small chain: gltD (PSTAA_0618).
- D-Erythrose 4-phosphate + Glycerone phosphate <=> Sedoheptulose 1,7-bisphosphate. Sedoheptulose 1,7-bisphosphate <=> Glycerone phosphate + D-Erythrose 4-phosphate (R01829, EC 4.1.2.13). Catalysed by fructose-bisphosphate aldolase, class II: fda.
- 5'-Methylthioadenosine <=> S-Methyl-5-thio-D-ribose 1-phosphate. 5'-Methylthioadenosine + Orthophosphate <=> Adenine + S-Methyl-5-thio-D-ribose 1-phosphate (R01402, EC 2.4.2.28). Catalysed by purine-nucleoside/S-methyl-5'-thioadenosine phosphorylase / adenosine deaminase: PSTAA_3735.
- S-Methyl-5-thio-D-ribose 1-phosphate <=> S-Methyl-5-thio-D-ribulose 1-phosphate (R04420, EC 5.3.1.23). Catalysed by methylthioribose-1-phosphate isomerase: mtnA (PSTAA_2370).
- 1,2-Dihydroxy-5-(methylthio)pent-1-en-3-one <=> 4-Methylthio-2-oxobutanoic acid. 1,2-Dihydroxy-5-(methylthio)pent-1-en-3-one + Oxygen <=> 4-Methylthio-2-oxobutanoic acid + Formate (R07364, EC 1.13.11.54). Catalysed by 1,2-dihydroxy-3-keto-5-methylthiopentene dioxygenase: PSTAA_2539.
- 4-Methylthio-2-oxobutanoic acid <=> L-Methionine. 4-Methylthio-2-oxobutanoic acid + L-Glutamate <=> L-Methionine + 2-Oxoglutarate (R07396, EC 2.6.1.57). Catalysed by aromatic-amino-acid transaminase: aspC.
- Cobyrinate <=> Cob(II)yrinate a,c diamide. Cobyrinate + 2 L-Glutamine + 2 ATP + 2 H2O <=> Cob(II)yrinate a,c diamide + 2 L-Glutamate + 2 ADP + 2 Orthophosphate (R05815, EC 6.3.5.11). Catalysed by cobyrinic acid a,c-diamide synthase: cobB (PSTAA_1324).
- trans-Anhydromevalonate 5-phosphate <=> Isopentenyl phosphate. trans-Anhydromevalonate 5-phosphate <=> Isopentenyl phosphate + CO2 (R12895, EC 4.1.1.126). Catalysed by flavin prenyltransferase: PSTAA_3770.
- 1,4-Dihydroxy-2-naphthoyl-CoA <=> 1,4-Dihydroxy-2-naphthoate. 1,4-Dihydroxy-2-naphthoyl-CoA + H2O <=> 1,4-Dihydroxy-2-naphthoate + CoA (R07262, EC 3.1.2.28). Catalysed by 1,4-dihydroxy-2-naphthoyl-CoA hydrolase: PSTAA_1923.
- L-2-Aminoadipate <=> 2-Oxoadipate. L-2-Aminoadipate + 2-Oxoglutarate <=> 2-Oxoadipate + L-Glutamate (R01939, EC 2.6.1.39). Catalysed by 2-aminoadipate transaminase: PSTAA_2361.
- Hydrogenobyrinate <=> Hydrogenobyrinate a,c diamide. Hydrogenobyrinate + 2 L-Glutamine + 2 ATP + 2 H2O <=> Hydrogenobyrinate a,c diamide + 2 Orthophosphate + 2 L-Glutamate + 2 ADP (R05224, EC 6.3.5.9). Catalysed by cobyrinic acid a,c-diamide synthase: cobB.
- Hydrogenobyrinate a,c diamide <=> Cob(II)yrinate a,c diamide. Hydrogenobyrinate a,c diamide + Cobalt ion + ATP + H2O <=> Cob(II)yrinate a,c diamide + Orthophosphate + ADP + H+ (R05227, EC 6.6.1.2). Catalysed by cobaltochelatase CobN: cobN (PSTAA_1814).
- 2-Phosphoglycolate <=> Glycolate. 2-Phosphoglycolate + H2O <=> Glycolate + Orthophosphate (R01334, EC 3.1.3.18). Catalysed by phosphoglycolate phosphatase: gph (PSTAA_0682), PSTAA_2750.
- Glycolate + Oxygen <=> Glyoxylate + Hydrogen peroxide (R00475, EC 1.1.3.15). Catalysed by glycolate dehydrogenase FAD-linked subunit: glcD (PSTAA_0484); glycolate dehydrogenase FAD-binding subunit: glcE (PSTAA_0485); glycolate dehydrogenase iron-sulfur subunit: glcF (PSTAA_0486).
- Glyoxylate + L-Glutamate <=> 2-Oxoglutarate + Glycine. Glycine + 2-Oxoglutarate <=> Glyoxylate + L-Glutamate (R00372, EC 2.6.1.-). Catalysed by 2-aminoadipate transaminase: PSTAA_2361.
- Glyoxylate <=> Glycine. L-Alanine + Glyoxylate <=> Pyruvate + Glycine (R00369, EC 2.6.1.-). Catalysed by 2-aminoadipate transaminase: PSTAA_2361.
- Hydroxypyruvate <=> D-Glycerate. D-Glycerate + NADP+ <=> Hydroxypyruvate + NADPH + H+ (R01392, EC 1.1.1.79, 1.1.1.81). Catalysed by glyoxylate/hydroxypyruvate reductase: PSTAA_1615.
- Uridine <=> alpha-D-Ribose 1-phosphate. Uridine + Orthophosphate <=> Uracil + alpha-D-Ribose 1-phosphate (R01876, EC 2.4.2.2). Catalysed by purine/pyrimidine-nucleoside phosphorylase: PSTAA_1894.
- 1,4-Dihydroxy-2-naphthoate + all-trans-Polyprenyl diphosphate <=> Demethylmenaquinol. all-trans-Polyprenyl diphosphate + 1,4-Dihydroxy-2-naphthoate <=> Demethylmenaquinol + Diphosphate + CO2 (R10757, EC 2.5.1.74). Catalysed by 1,4-dihydroxy-2-naphthoate polyprenyltransferase: PSTAA_3232.
- Demethylmenaquinol <=> Menaquinol. Demethylmenaquinol + S-Adenosyl-L-methionine <=> Menaquinol + S-Adenosyl-L-homocysteine (R09736, EC 2.1.1.163). Catalysed by demethylmenaquinone methyltransferase / 2-methoxy-6-polyprenyl-1,4-benzoquinol methylase: ubiE.
- D-Xylulose <=> D-Xylulose 5-phosphate. ATP + D-Xylulose <=> ADP + D-Xylulose 5-phosphate (R01639, EC 2.7.1.17). Catalysed by xylulokinase: xylB (PSTAA_2225).
- 5-Carboxy-2-pentenoyl-CoA <=> (3S)-3-Hydroxyadipyl-CoA. 5-Carboxy-2-pentenoyl-CoA + H2O <=> (3S)-3-Hydroxyadipyl-CoA (R06942, EC 4.2.1.17). Catalysed by enoyl-CoA hydratase: fadB1x; 3-hydroxyacyl-CoA dehydrogenase / enoyl-CoA hydratase / 3-hydroxybutyryl-CoA epimerase / enoyl-CoA isomerase: fadB.
- (3S)-3-Hydroxyadipyl-CoA <=> 3-Oxoadipyl-CoA. (3S)-3-Hydroxyadipyl-CoA + NAD+ <=> 3-Oxoadipyl-CoA + NADH + H+ (R06941, EC 1.1.1.157, 1.1.1.35). Catalysed by 3-hydroxybutyryl-CoA dehydrogenase: paaC (PSTAA_0529); 3-hydroxyacyl-CoA dehydrogenase / enoyl-CoA hydratase / 3-hydroxybutyryl-CoA epimerase / enoyl-CoA isomerase: fadB.
- 3-Oxoadipyl-CoA <=> Succinyl-CoA. Succinyl-CoA + Acetyl-CoA <=> CoA + 3-Oxoadipyl-CoA (R00829, EC 2.3.1.16). Catalysed by acetyl-CoA acyltransferase: fadA, PSTAA_2610.
- Coproporphyrin III <=> Fe-coproporphyrin III. Fe-coproporphyrin III + 2 H+ <=> Coproporphyrin III + Fe2+ (R11329, EC 4.99.1.9). Catalysed by protoporphyrin/coproporphyrin ferrochelatase: hemH.
- L-Galactose <=> L-Galactono-1,4-lactone. L-Galactose + NAD+ <=> L-Galactono-1,4-lactone + NADH + H+ (R07675, EC 1.1.1.122). Catalysed by D-threo-aldose 1-dehydrogenase: PSTAA_2034.
- Oxaloacetate <=> L-Aspartate. L-Aspartate + 2-Oxoglutarate <=> Oxaloacetate + L-Glutamate (R00355, EC 2.6.1.1). Catalysed by aspartate aminotransferase: phhC.
- Pyruvate <=> L-Alanine. L-Alanine + 2-Oxoglutarate <=> Pyruvate + L-Glutamate (R00258, EC 2.6.1.2). Catalysed by alanine-synthesizing transaminase: alaT (PSTAA_2646).
- Glycine <=> 5-Aminolevulinate. Succinyl-CoA + Glycine <=> 5-Aminolevulinate + CoA + CO2 (R00830, EC 2.3.1.37). Catalysed by 5-aminolevulinate synthase: PSTAA_2412.
- Anthraniloyl-CoA <=> 2-Methylquinolin-4-ol. Anthraniloyl-CoA + 2 Malonyl-CoA <=> 2-Methylquinolin-4-ol + 3 CO2 + 3 CoA (R12049, EC 2.3.1.-). Catalysed by acyl carrier protein: PSTAA_2722, acpP (PSTAA_2742), PSTAA_3044.
- Indoleglycerol phosphate <=> Indole. Indoleglycerol phosphate <=> Indole + D-Glyceraldehyde 3-phosphate (R02340, EC 4.2.1.20). Catalysed by tryptophan synthase alpha chain: trpA; tryptophan synthase beta chain: PSTAA_1758, PSTAA_3060.
- D-4'-Phosphopantothenate <=> (R)-4'-Phosphopantothenoyl-L-cysteine. CTP + D-4'-Phosphopantothenate + L-Cysteine <=> CMP + Diphosphate + (R)-4'-Phosphopantothenoyl-L-cysteine (R04231, EC 6.3.2.5). Catalysed by phosphopantothenoylcysteine decarboxylase / phosphopantothenate---cysteine ligase: coaBC (PSTAA_0525).
- (R)-4'-Phosphopantothenoyl-L-cysteine <=> Pantetheine 4'-phosphate. (R)-4'-Phosphopantothenoyl-L-cysteine <=> Pantetheine 4'-phosphate + CO2 (R03269, EC 4.1.1.36). Catalysed by phosphopantothenoylcysteine decarboxylase / phosphopantothenate---cysteine ligase: coaBC.
- Pantetheine 4'-phosphate <=> Dephospho-CoA. ATP + Pantetheine 4'-phosphate <=> Diphosphate + Dephospho-CoA (R03035, EC 2.7.7.3). Catalysed by pantetheine-phosphate adenylyltransferase: coaD (PSTAA_4153).
- Nitrogen <=> Ammonia. 16 ATP + Nitrogen + 8 Reduced ferredoxin + 8 H+ + 16 H2O <=> 16 Orthophosphate + 16 ADP + 8 Oxidized ferredoxin + 2 Ammonia + Hydrogen (R05185, EC 1.18.6.1). Catalysed by nitrogenase molybdenum-iron protein alpha chain: nifD (PSTAA_1359); nitrogenase iron protein NifH: nifH (PSTAA_1358); nitrogenase molybdenum-iron protein beta chain: nifK (PSTAA_1360).
- Acetate <=> Acetyl-CoA. ATP + Acetate + CoA <=> AMP + Diphosphate + Acetyl-CoA (R00235, EC 6.2.1.1). Catalysed by acetyl-CoA synthetase: acsA (PSTAA_1737).
- L-Gulonate <=> L-Gulono-1,4-lactone. L-Gulono-1,4-lactone + H2O <=> L-Gulonate (R02933, EC 3.1.1.17). Catalysed by gluconolactonase: gnl (PSTAA_1650).
- 5,10-Methylenetetrahydrofolate <=> 5-Methyltetrahydrofolate. 5-Methyltetrahydrofolate + NAD+ <=> 5,10-Methylenetetrahydrofolate + NADH + H+ (R07168, EC 1.5.1.54). Catalysed by methylenetetrahydrofolate reductase (NADH): metF (PSTAA_4086).
- D-Glyceraldehyde 3-phosphate <=> 3-Phospho-D-glycerate. D-Glyceraldehyde 3-phosphate + NADP+ + H2O <=> 3-Phospho-D-glycerate + NADPH + H+ (R01058, EC 1.2.1.9). Catalysed by glyceraldehyde-3-phosphate dehydrogenase (NADP+): PSTAA_3590.
- Thiamin monophosphate <=> Thiamine. Thiamin monophosphate + H2O <=> Thiamine + Orthophosphate (R02135, EC 3.1.3.100). Catalysed by ribosome biogenesis GTPase / thiamine phosphate phosphatase: PSTAA_3878.
- UDP-N-acetyl-alpha-D-glucosamine <=> UDP-2-acetamido-4-dehydro-2,6-dideoxyglucose. UDP-N-acetyl-alpha-D-glucosamine <=> UDP-2-acetamido-4-dehydro-2,6-dideoxyglucose + H2O (R10266, EC 4.2.1.135). Catalysed by UDP-N-acetylglucosamine 4,6-dehydratase: wbpM (PSTAA_3899).
- 2-trans,6-trans-Farnesal <=> Farnesoic acid. 2-trans,6-trans-Farnesal + NAD+ + H2O <=> Farnesoic acid + NADH + H+ (R08146, EC 1.2.1.3). Catalysed by aldehyde dehydrogenase (NAD+): PSTAA_3772.
- L-Threonine <=> 2-Oxobutanoate. L-Threonine <=> 2-Oxobutanoate + Ammonia (R00996, EC 4.3.1.19). Catalysed by threonine dehydratase: ilvA-2 (PSTAA_0458), PSTAA_3835.
- 7,8-Dihydroneopterin 3'-triphosphate <=> 6-Pyruvoyltetrahydropterin. 7,8-Dihydroneopterin 3'-triphosphate <=> 6-Pyruvoyltetrahydropterin + Triphosphate (R04286, EC 4.2.3.12). Catalysed by 6-pyruvoyltetrahydropterin/6-carboxytetrahydropterin synthase: PSTAA_2343.
- Ammonia <=> L-Glutamine. ATP + L-Glutamate + Ammonia <=> ADP + Orthophosphate + L-Glutamine (R00253, EC 6.3.1.2). Catalysed by glutamine synthetase: PSTAA_0065, PSTAA_0067, glnA (PSTAA_0406), PSTAA_2022.
- Propanoyl-CoA <=> Propenoyl-CoA. Electron-transferring flavoprotein + Propanoyl-CoA <=> Reduced electron-transferring flavoprotein + Propenoyl-CoA (R04432, EC 1.3.8.1). Catalysed by butyryl-CoA dehydrogenase: PSTAA_1941.
- 3-Oxopropanoate <=> Acetyl-CoA. 3-Oxopropanoate + CoA + NAD+ <=> Acetyl-CoA + CO2 + NADH + H+ (R00705, EC 1.2.1.18, 1.2.1.27). Catalysed by malonate-semialdehyde dehydrogenase (acetylating) / methylmalonate-semialdehyde dehydrogenase: mmsA-1 (PSTAA_0548), mmsA-2 (PSTAA_1949).
- 3-Oxopropanoate <=> Acetyl-CoA. 3-Oxopropanoate + CoA + NADP+ <=> Acetyl-CoA + CO2 + NADPH + H+ (R00706, EC 1.2.1.18). Catalysed by malonate-semialdehyde dehydrogenase (acetylating) / methylmalonate-semialdehyde dehydrogenase: mmsA-1, mmsA-2.
- Dephospho-CoA <=> CoA. ATP + Dephospho-CoA <=> ADP + CoA (R00130, EC 2.7.1.24). Catalysed by dephospho-CoA kinase: coaE (PSTAA_1019).
- Acetoacetate <=> (R)-3-Hydroxybutanoate. (R)-3-Hydroxybutanoate + NAD+ <=> Acetoacetate + NADH + H+ (R01361, EC 1.1.1.30). Catalysed by 3-hydroxybutyrate dehydrogenase: PSTAA_0804, PSTAA_2031.
- 4'-Dephosphorylated 1-PEtN-KDO-lipid A <=> H. pylori KDO-lipid A. 4'-Dephosphorylated 1-PEtN-KDO-lipid A + H2O <=> H. pylori KDO-lipid A + (R)-3-(Tetradecanoyloxy)hexadecanoic acid (R12204, EC 3.1.1.-). Catalysed by lipid A 3-O-deacylase: PSTAA_1509.
- N2-Succinyl-L-ornithine <=> N-Succinyl-L-glutamate 5-semialdehyde. N2-Succinyl-L-ornithine + 2-Oxoglutarate <=> N-Succinyl-L-glutamate 5-semialdehyde + L-Glutamate (R04217, EC 2.6.1.81). Catalysed by succinylornithine aminotransferase: argD (PSTAA_1677).
- N-Succinyl-L-glutamate <=> L-Glutamate. N-Succinyl-L-glutamate + H2O <=> L-Glutamate + Succinate (R00411, EC 3.5.1.96). Catalysed by succinylglutamate desuccinylase: astE (PSTAA_1679).
- L-Serine <=> Pyruvate. L-Serine <=> Pyruvate + Ammonia (R00220, EC 4.3.1.17, 4.3.1.19). Catalysed by L-serine dehydratase: sda-2 (PSTAA_3656); threonine dehydratase: ilvA-2, PSTAA_3835.
- 3-Aminopropanal <=> beta-Alanine. 3-Aminopropanal + NAD+ + H2O <=> beta-Alanine + NADH + H+ (R00904, EC 1.2.1.3). Catalysed by aldehyde dehydrogenase (NAD+): PSTAA_3772.
- 8-Amino-7-(carboxyamino)nonanoate <=> Dethiobiotin. 8-Amino-7-(carboxyamino)nonanoate + ATP <=> Dethiobiotin + ADP + Orthophosphate (R12934, EC 6.3.3.3). Catalysed by dethiobiotin synthetase: bioD.
- CDP-4-dehydro-6-deoxy-D-glucose <=> CDP-4-dehydro-3,6-dideoxy-D-glucose. CDP-4-dehydro-3,6-dideoxy-D-glucose + NAD+ + H2O <=> CDP-4-dehydro-6-deoxy-D-glucose + NADH + H+ (R03391, EC 1.17.1.1). Catalysed by CDP-4-dehydro-6-deoxyglucose reductase, E3: PSTAA_0600.
- CDP-4-dehydro-6-deoxy-D-glucose <=> CDP-4-dehydro-3,6-dideoxy-D-glucose. CDP-4-dehydro-3,6-dideoxy-D-glucose + NADP+ + H2O <=> CDP-4-dehydro-6-deoxy-D-glucose + NADPH + H+ (R03392, EC 1.17.1.1). Catalysed by CDP-4-dehydro-6-deoxyglucose reductase, E3: PSTAA_0600.
- L-Histidine <=> Hercynine. L-Histidine + 3 S-Adenosyl-L-methionine + H+ <=> Hercynine + 3 S-Adenosyl-L-homocysteine (R01169, EC 2.1.1.44). Catalysed by L-histidine Nalpha-methyltransferase: PSTAA_1465.
- 1D-myo-Inositol 3-phosphate <=> myo-Inositol. 1D-myo-Inositol 3-phosphate + H2O <=> myo-Inositol + Orthophosphate (R01187, EC 3.1.3.25). Catalysed by myo-inositol-1(or 4)-monophosphatase: PSTAA_1618, PSTAA_3208.
- gamma-L-Glutamylputrescine <=> gamma-Glutamyl-gamma-aminobutyraldehyde. gamma-L-Glutamylputrescine + H2O + Oxygen <=> gamma-Glutamyl-gamma-aminobutyraldehyde + Ammonia + Hydrogen peroxide (R07415, EC 1.4.3.-). Catalysed by gamma-glutamylputrescine oxidase: PSTAA_0534, PSTAA_2480.
- (S)-Malate <=> Pyruvate + CO2. (S)-Malate + NADP+ <=> Pyruvate + CO2 + NADPH + H+ (R00216, EC 1.1.1.40). Catalysed by malate dehydrogenase (oxaloacetate-decarboxylating)(NADP+): maeB (PSTAA_0606).
- D-Galactose <=> alpha-D-Galactose (R10619, EC 5.1.3.3). Catalysed by aldose 1-epimerase: PSTAA_3992.
- sn-Glycerol 3-phosphate <=> 1-Acyl-sn-glycerol 3-phosphate. sn-Glycerol 3-phosphate + Acyl-CoA <=> 1-Acyl-sn-glycerol 3-phosphate + CoA (R00851, EC 2.3.1.15). Catalysed by glycerol-3-phosphate O-acyltransferase: plsB (PSTAA_2827).
- 1-Acyl-sn-glycerol 3-phosphate <=> Phosphatidate. Phosphatidate + CoA <=> 1-Acyl-sn-glycerol 3-phosphate + Acyl-CoA (R02241, EC 2.3.1.51). Catalysed by 1-acyl-sn-glycerol-3-phosphate acyltransferase: PSTAA_0007.
- 2,5-Dioxopentanoate <=> 2-Oxoglutarate. 2,5-Dioxopentanoate + NADP+ + H2O <=> 2-Oxoglutarate + NADPH + H+ (R00264, EC 1.2.1.3). Catalysed by aldehyde dehydrogenase (NAD+): PSTAA_3772.
- (S)-1-Pyrroline-5-carboxylate <=> L-Proline. L-Proline + NAD+ <=> (S)-1-Pyrroline-5-carboxylate + NADH + H+ (R01248, EC 1.5.1.2). Catalysed by pyrroline-5-carboxylate reductase: proC.
- Canthaxanthin <=> Phoenicoxanthin. Canthaxanthin + 2 Reduced ferredoxin + H+ + Oxygen <=> Phoenicoxanthin + 2 Oxidized ferredoxin + H2O (R07568, EC 1.14.15.24). Catalysed by beta-carotene 3-hydroxylase: crtZ.
- Phoenicoxanthin <=> Astaxanthin. Phoenicoxanthin + 2 Reduced ferredoxin + H+ + Oxygen <=> Astaxanthin + 2 Oxidized ferredoxin + H2O (R07572, EC 1.14.15.24). Catalysed by beta-carotene 3-hydroxylase: crtZ.
- Prephenate <=> 3-(4-Hydroxyphenyl)pyruvate. Prephenate + NAD+ <=> 3-(4-Hydroxyphenyl)pyruvate + CO2 + NADH + H+ (R01728, EC 1.3.1.12). Catalysed by cyclohexadieny/prephenate dehydrogenase / 3-phosphoshikimate 1-carboxyvinyltransferase: PSTAA_2365.
- 4-Aminobutanoate <=> Succinate semialdehyde. 4-Aminobutanoate + 2-Oxoglutarate <=> Succinate semialdehyde + L-Glutamate (R01648, EC 2.6.1.19). Catalysed by 5-aminovalerate/4-aminobutyrate aminotransferase: gabT.
- Succinate semialdehyde <=> Succinate. Succinate semialdehyde + NAD+ + H2O <=> Succinate + NADH + H+ (R00713, EC 1.2.1.16). Catalysed by succinate-semialdehyde dehydrogenase / glutarate-semialdehyde dehydrogenase: gabD-2, gabD-1.
- Succinate semialdehyde <=> Succinate. Succinate semialdehyde + NADP+ + H2O <=> Succinate + NADPH + H+ (R00714, EC 1.2.1.16, 1.2.1.79). Catalysed by succinate-semialdehyde dehydrogenase / glutarate-semialdehyde dehydrogenase: gabD-2, gabD-1.
- Siroheme <=> 12,18-Didecarboxysiroheme. Siroheme <=> 12,18-Didecarboxysiroheme + 2 CO2 (R12000, EC 4.1.1.111). Catalysed by siroheme decarboxylase: nirH (PSTAA_3620), nirG (PSTAA_3621), nirL (PSTAA_3622), nirD (PSTAA_3623).
- L-Arogenate <=> L-Phenylalanine. L-Arogenate <=> L-Phenylalanine + H2O + CO2 (R00691, EC 4.2.1.51). Catalysed by chorismate mutase / prephenate dehydratase: pheA.
- L-Ornithine <=> Putrescine. L-Ornithine <=> Putrescine + CO2 (R00670, EC 4.1.1.17). Catalysed by ornithine decarboxylase: PSTAA_0957.
- Nitrite <=> Ammonia. Ammonia + 3 NADP+ + 2 H2O <=> Nitrite + 3 NADPH + 3 H+ (R00789, EC 1.7.1.4). Catalysed by nitrite reductase [NAD(P)H] small subunit: PSTAA_2518; nitrite reductase [NAD(P)H] large subunit: PSTAA_2517.
- Thiosulfate <=> Tetrathionate. 2 Thiosulfate + 2 Ferricytochrome c <=> Tetrathionate + 2 Ferrocytochrome c (R00029, EC 1.8.2.2). Catalysed by thiosulfate dehydrogenase: PSTAA_2981.
- Hexadecanoic acid <=> Palmitoyl-CoA. ATP + Hexadecanoic acid + CoA <=> AMP + Palmitoyl-CoA + Diphosphate (R01280, EC 6.2.1.3). Catalysed by long-chain-fatty-acid---CoA ligase: PSTAA_0127, PSTAA_0855, fadD1 (PSTAA_3126), PSTAA_3127.
- D-Ribose 5-phosphate <=> 5-Phospho-alpha-D-ribose 1-diphosphate. ATP + D-Ribose 5-phosphate <=> AMP + 5-Phospho-alpha-D-ribose 1-diphosphate (R01049, EC 2.7.6.1). Catalysed by ribose-phosphate pyrophosphokinase: PSTAA_0802, PSTAA_2147, prsA (PSTAA_3355).
- Thiosulfate <=> Sulfate. Thiosulfate + 5 H2O + 8 Ferricytochrome c <=> 2 Sulfate + 8 Ferrocytochrome c + 10 H+ (R10151). Catalysed by sulfur-oxidizing protein SoxY: PSTAA_2296.
- 2-Oxoadipate <=> Glutaryl-CoA. 2-Oxoadipate + CoA + NAD+ <=> Glutaryl-CoA + CO2 + NADH + H+ (R01933, EC 1.2.1.-). Catalysed by dihydrolipoyl dehydrogenase: lpdG; 2-oxoglutarate dehydrogenase E2 component (dihydrolipoamide succinyltransferase): sucB.
- 3-Dehydroshikimate <=> 3,4-Dihydroxybenzoate. 3-Dehydroshikimate <=> 3,4-Dihydroxybenzoate + H2O (R01627, EC 4.2.1.118). Catalysed by 3-dehydroshikimate dehydratase: PSTAA_0262.
- Cadaverine <=> N-Hydroxycadaverine. Cadaverine + FADH2 + Oxygen <=> N-Hydroxycadaverine + FAD + H2O (R13598, EC 1.14.13.-). Catalysed by putrescine/cadaverine/1,3-diaminopropane N-hydroxylase: PSTAA_3788.
- Malonyl-[acyl-carrier protein] + Hexadecanoyl-[acp] <=> 3-Oxostearoyl-[acp]. Hexadecanoyl-[acp] + Malonyl-[acyl-carrier protein] <=> 3-Oxostearoyl-[acp] + Acyl-carrier protein + CO2 (R07762, EC 2.3.1.179, 2.3.1.41). Catalysed by 3-oxoacyl-[acyl-carrier-protein] synthase I: fabB; 3-oxoacyl-[acyl-carrier-protein] synthase II: fabF.
- 3-Oxostearoyl-[acp] <=> (3R)-3-Hydroxyoctadecanoyl-[acyl-carrier protein]. 3-Oxostearoyl-[acp] + NADPH + H+ <=> (3R)-3-Hydroxyoctadecanoyl-[acyl-carrier protein] + NADP+ (R07763, EC 1.1.1.100). Catalysed by 3-oxoacyl-[acyl-carrier protein] reductase: PSTAA_2030, fabG-1, fabG-2.
- (3R)-3-Hydroxyoctadecanoyl-[acyl-carrier protein] <=> (2E)-Octadecenoyl-[acp]. (3R)-3-Hydroxyoctadecanoyl-[acyl-carrier protein] <=> (2E)-Octadecenoyl-[acp] + H2O (R07764, EC 2.3.1.-, 4.2.1.-). Catalysed by 3-hydroxyacyl-[acyl-carrier-protein] dehydratase: fabZ.
- (2E)-Octadecenoyl-[acp] <=> Octadecanoyl-[acyl-carrier protein]. (2E)-Octadecenoyl-[acp] + NADH + H+ <=> Octadecanoyl-[acyl-carrier protein] + NAD+ (R07765, EC 1.3.1.9). Catalysed by enoyl-[acyl-carrier protein] reductase I: PSTAA_2289.
- Retinol <=> Retinal. Retinol + NAD+ <=> Retinal + NADH + H+ (R02124, EC 1.1.1.1). Catalysed by S-(hydroxymethyl)glutathione dehydrogenase / alcohol dehydrogenase: adhC (PSTAA_1587); alcohol dehydrogenase, propanol-preferring: PSTAA_0825, adhA (PSTAA_4306).
- Links beta-Carotene and Zeaxanthin. beta-Carotene + 4 Reduced ferredoxin + 2 H+ + 2 Oxygen <=> Zeaxanthin + 4 Oxidized ferredoxin + 2 H2O (R09747, EC 1.14.15.24). Catalysed by beta-carotene 3-hydroxylase: crtZ.
- CoA <=> Acyl-carrier protein. CoA + Apo-[acyl-carrier protein] <=> Adenosine 3',5'-bisphosphate + Acyl-carrier protein (R01625, EC 2.7.8.7). Catalysed by enterobactin synthetase component D / holo-[acyl-carrier protein] synthase: PSTAA_2612.
- Acyl-carrier protein <=> Pantetheine 4'-phosphate. Acyl-carrier protein + H2O <=> Pantetheine 4'-phosphate + Apo-[acyl-carrier protein] (R01623, EC 3.1.4.14). Catalysed by acyl carrier protein phosphodiesterase: PSTAA_1101.
- Pantetheine 4'-phosphate <=> Dephospho-CoA. Dephospho-CoA + H2O <=> Pantetheine 4'-phosphate + AMP (R03036, EC 3.6.1.9). Catalysed by nucleoside triphosphate diphosphatase: mazG (PSTAA_2790).
- Acetoacetyl-CoA <=> Acetoacetate. Succinyl-CoA + Acetoacetate <=> Succinate + Acetoacetyl-CoA (R00410, EC 2.8.3.5). Catalysed by 3-oxoacid CoA-transferase subunit A: PSTAA_3375; 3-oxoacid CoA-transferase subunit B: PSTAA_3376.
- Acetoacetyl-CoA <=> (S)-3-Hydroxybutanoyl-CoA. (S)-3-Hydroxybutanoyl-CoA + NADP+ <=> Acetoacetyl-CoA + NADPH + H+ (R01976, EC 1.1.1.157). Catalysed by 3-hydroxybutyryl-CoA dehydrogenase: paaC.
- (S)-3-Hydroxybutanoyl-CoA <=> (R)-3-Hydroxybutanoyl-CoA (R03276, EC 5.1.2.3). Catalysed by 3-hydroxyacyl-CoA dehydrogenase / enoyl-CoA hydratase / 3-hydroxybutyryl-CoA epimerase / enoyl-CoA isomerase: fadB.
- 3-Oxopropanoate <=> beta-Alanine. L-Alanine + 3-Oxopropanoate <=> Pyruvate + beta-Alanine (R00907, EC 2.6.1.18). Catalysed by beta-alanine--pyruvate transaminase: PSTAA_0047.
- Propanoyl-CoA <=> Propanoyl phosphate. Propanoyl-CoA + Orthophosphate <=> Propanoyl phosphate + CoA (R00921, EC 2.3.1.8). Catalysed by phosphate acetyltransferase: pta.
- Propanoyl-CoA <=> 2-Methylacetoacetyl-CoA. Propanoyl-CoA + Acetyl-CoA <=> CoA + 2-Methylacetoacetyl-CoA (R00927, EC 2.3.1.16). Catalysed by acetyl-CoA acyltransferase: fadA, PSTAA_2610.
- 2,5-Dichloro-4-oxohex-2-enedioate <=> 2,5-Dichloro-carboxymethylenebut-2-en-4-olide. 2,5-Dichloro-carboxymethylenebut-2-en-4-olide + H2O <=> 2,5-Dichloro-4-oxohex-2-enedioate (R06835, EC 3.1.1.45). Catalysed by carboxymethylenebutenolidase: PSTAA_3113.
- Fumarate <=> L-Aspartate. L-Aspartate <=> Fumarate + Ammonia (R00490, EC 4.3.1.1). Catalysed by aspartate ammonia-lyase: aspA (PSTAA_0259).
- L-Glutamate <=> L-Glutamine. L-Glutamine + H2O <=> L-Glutamate + Ammonia (R00256, EC 3.5.1.2, 6.3.5.5). Catalysed by glutaminase: PSTAA_0252; carbamoyl-phosphate synthase large subunit: carB; carbamoyl-phosphate synthase small subunit: carA.
- 2-Oxoglutaramate <=> 2-Oxoglutarate. 2-Oxoglutaramate + H2O <=> 2-Oxoglutarate + Ammonia (R00269, EC 3.5.1.3). Catalysed by omega-amidase: PSTAA_3186.
- L-Glutamate <=> D-Glutamate (R00260, EC 5.1.1.3). Catalysed by glutamate racemase: murI (PSTAA_3345).
- 2-Oxoglutarate <=> L-Glutamate. 2 L-Glutamate + NADP+ <=> L-Glutamine + 2-Oxoglutarate + NADPH + H+ (R00114, EC 1.4.1.13). Catalysed by glutamate synthase (NADPH) large chain: gltB; glutamate synthase (NADPH) small chain: gltD.
- L-Glutamate <=> (S)-1-Pyrroline-5-carboxylate. (S)-1-Pyrroline-5-carboxylate + NAD+ + 2 H2O <=> L-Glutamate + NADH + H+ (R00707, EC 1.2.1.88). Catalysed by RHH-type transcriptional regulator, proline utilization regulon repressor / proline dehydrogenase / delta 1-pyrroline-5-carboxylate dehydrogenase: putA.
- 2-Oxoglutarate <=> L-Glutamate. L-Glutamate + NAD+ + H2O <=> 2-Oxoglutarate + Ammonia + NADH + H+ (R00243, EC 1.4.1.2). Catalysed by glutamate dehydrogenase: PSTAA_2502.
- Glyoxylate <=> 2-Hydroxy-3-oxopropanoate. 2 Glyoxylate <=> 2-Hydroxy-3-oxopropanoate + CO2 (R00013, EC 4.1.1.47). Catalysed by tartronate-semialdehyde synthase: gcl (PSTAA_3279).
- Glyoxylate <=> Glycolate. Glycolate + NADP+ <=> Glyoxylate + NADPH + H+ (R00465, EC 1.1.1.79). Catalysed by glyoxylate/hydroxypyruvate reductase: PSTAA_1615.
- (4R)-4-Hydroxy-2-oxoglutarate <=> L-erythro-4-Hydroxyglutamate. L-erythro-4-Hydroxyglutamate + 2-Oxoglutarate <=> (4R)-4-Hydroxy-2-oxoglutarate + L-Glutamate (R05052, EC 2.6.1.1). Catalysed by aspartate aminotransferase: phhC.
- L-erythro-4-Hydroxyglutamate <=> L-1-Pyrroline-3-hydroxy-5-carboxylate. L-1-Pyrroline-3-hydroxy-5-carboxylate + NAD+ + 2 H2O <=> L-erythro-4-Hydroxyglutamate + NADH + H+ (R04444, EC 1.2.1.88). Catalysed by RHH-type transcriptional regulator, proline utilization regulon repressor / proline dehydrogenase / delta 1-pyrroline-5-carboxylate dehydrogenase: putA.
- L-erythro-4-Hydroxyglutamate <=> L-1-Pyrroline-3-hydroxy-5-carboxylate. L-1-Pyrroline-3-hydroxy-5-carboxylate + NADP+ + 2 H2O <=> L-erythro-4-Hydroxyglutamate + NADPH + H+ (R04445, EC 1.2.1.88). Catalysed by RHH-type transcriptional regulator, proline utilization regulon repressor / proline dehydrogenase / delta 1-pyrroline-5-carboxylate dehydrogenase: putA.
- L-erythro-4-Hydroxyglutamate <=> L-4-Hydroxyglutamate semialdehyde. L-erythro-4-Hydroxyglutamate + NADH + H+ <=> L-4-Hydroxyglutamate semialdehyde + NAD+ + H2O (R05051, EC 1.2.1.88). Catalysed by RHH-type transcriptional regulator, proline utilization regulon repressor / proline dehydrogenase / delta 1-pyrroline-5-carboxylate dehydrogenase: putA.
- Glyoxylate <=> Glycolate. Glycolate + Acceptor <=> Glyoxylate + Reduced acceptor (R00476, EC 1.1.99.14). Catalysed by glycolate dehydrogenase FAD-linked subunit: glcD; glycolate dehydrogenase FAD-binding subunit: glcE; glycolate dehydrogenase iron-sulfur subunit: glcF.
- Hydroxypyruvate <=> 2-Hydroxy-3-oxopropanoate (R01394, EC 5.3.1.22). Catalysed by hydroxypyruvate isomerase: PSTAA_3137, PSTAA_3280.
- Glycine <=> L-Threonine. L-Threonine <=> Glycine + Acetaldehyde (R00751, EC 4.1.2.48). Catalysed by threonine aldolase: PSTAA_1400, ltaA (PSTAA_1817).
